Prevotella_sp._TF2-5_[PrespTF25_FD]-draft (thh32/MiMiC2): lipid IVA biosynthesis
Organism: Prevotella sp.
4 reactions and 4 genes.

reaction | equation | compartment | EC | gene rule | PMID
(R)-3-Hydroxytetradecanoly-[acyl-carrier-protein]:UDP-N-acetyl-glucosamine 3-O-(3-hydroxytetradecanoyl)transferase | UDP-N-acetylglucosamine + HMA → UDP-3-O-(beta-hydroxymyristoyl)-N-acetylglucosamine + ACP | cytosol | 2.3.1.129 | scaffold00011_138190_138954 | -
UDP-3-O-[(3R)-3-hydroxymyristoyl]-N-acetylglucosamine amidohydrolase | H2O + UDP-3-O-(beta-hydroxymyristoyl)-N-acetylglucosamine ⇌ Acetate + UDP-3-O-(beta-hydroxymyristoyl)-D-glucosamine | cytosol | 3.5.1.108 | scaffold00011_136799_138175 | -
(3R)-3-hydroxymyristoyl-[acyl-carrier protein]:UDP-3-O-[(3R)-3-hydroxymyristoyl]-alpha-D-glucosamine N-acetyltransferase | UDP-3-O-(beta-hydroxymyristoyl)-D-glucosamine + HMA → H+ + UDP-2,3-bis(3-hydroxytetradecanoyl)glucosamine + ACP | cytosol | 2.3.1.191 | scaffold00011_135827_136738 | -
UDP-2,3-bis(3-hydroxytetradecanoyl)glucosamine:2,3-bis-(3-hydroxytetradecanoyl)-alpha-D-glucosaminyl-1-phosphate 2,3-bis(3-hydroxytetradecanoyl)-glucosaminyltransferase | UDP-2,3-bis(3-hydroxytetradecanoyl)glucosamine + Lipid X ⇌ UDP + Lipid A disaccharide | cytosol | 2.4.1.182 | scaffold00007_126717_125617 | -

Genes: scaffold00011_136799_138175, scaffold00007_126717_125617, scaffold00011_135827_136738, scaffold00011_138190_138954